One subsystem of The Consensus Genome-Scale Metabolic Model of Yeast (hongzhonglu/digital_cell_course), a genome-scale metabolic model of Saccharomyces cerevisiae S288C: 11 reactions and 8 genes.

- ATP + PRPP → 5-phosphoribosyl-ATP + diphosphate in the cytoplasm. ATP phosphoribosyltransferase (EC 2.4.2.17), encoded by HIS1 [YER055C].
- 5-phosphoribosyl-ATP + H2O → 1-(5-phosphoribosyl)-5'-AMP + diphosphate + H+ in the cytoplasm. phosphoribosyl-ATP pyrophosphatase (EC 1.1.1.23, 3.5.4.19, 3.6.1.31), encoded by HIS4 [YCL030C].
- 1-(5-phosphoribosyl)-5'-AMP + H2O → 1-(5-phospho-D-ribosyl)-5-[(5-phospho-D-ribosylamino)methylideneamino]imidazole-4-carboxamide in the cytoplasm. phosphoribosyl-AMP cyclohydrolase (EC 1.1.1.23, 3.5.4.19, 3.6.1.31), encoded by HIS4 [YCL030C]. PMID 7049842.
- 1-(5-phospho-D-ribosyl)-5-[(5-phospho-D-ribosylamino)methylideneamino]imidazole-4-carboxamide → 5-[(5-phospho-1-deoxy-D-ribulos-1-ylamino)methylideneamino]-1-(5-phospho-D-ribosyl)imidazole-4-carboxamide in the cytoplasm. 1-(5-phosphoribosyl)-5-[(5-phosphoribosylamino)methylideneamino)imidazole-4-carboxamide isomerase (EC 5.3.1.16), encoded by HIS6 [YIL020C].
- 5-[(5-phospho-1-deoxy-D-ribulos-1-ylamino)methylideneamino]-1-(5-phospho-D-ribosyl)imidazole-4-carboxamide + L-glutamine → AICAR + D-erythro-1-(imidazol-4-yl)glycerol 3-phosphate + H+ + L-glutamate in the cytoplasm. Imidazole-glycerol-3-phosphate synthase (EC 2.4.2.-, 4.1.3.-), encoded by HIS7 [YBR248C].
- D-erythro-1-(imidazol-4-yl)glycerol 3-phosphate → 3-(imidazol-4-yl)-2-oxopropyl dihydrogen phosphate + H2O in the cytoplasm. imidazoleglycerol-phosphate dehydratase (EC 4.2.1.19), encoded by HIS3 [YOR202W].
- 3-(imidazol-4-yl)-2-oxopropyl dihydrogen phosphate + L-glutamate → 2-oxoglutarate + L-histidinol phosphate in the cytoplasm. histidinol-phosphate transaminase (EC 2.6.1.9), encoded by HIS5 [YIL116W].
- H2O + L-histidinol phosphate → L-histidinol + phosphate in the cytoplasm. histidinol-phosphatase (EC 3.1.3.15), encoded by HIS2 [YFR025C].
- H2O + L-histidinol + 2 NAD → 3 H+ + L-histidine + 2 NADH in the cytoplasm. histidinol dehydrogenase (EC 1.1.1.23, 3.5.4.19, 3.6.1.31), encoded by HIS4 [YCL030C].
- H2O + raffinose → D-fructose + melibiose in the extracellular. raffinose invertase, no gene assigned. PMID 4967422. model.S(612,2007) curated (PR #222)
- H2O + NAD + Imidazole-4-acetaldehyde ⇌ 2 H+ + NADH + Imidazole-4-acetate in the cytoplasm. Imidazole acetaldehyde:NAD+ oxidoreductase (EC 1.2.1.3), encoded by HFD1 [YMR110C]. added after new annotation (PR #142) | model.S(601,3660) curated (PR #222)

Genes: HIS6, HIS1, HIS4, HIS2, HIS5, HIS7, HIS3, HFD1

Subsystem: Histidine metabolism